Purine metabolism in Anaplasma phagocytophilum str. Webster
Subsystem of 1359162.3 (emmamglass/PATHGENN), a genome-scale metabolic model of Anaplasma phagocytophilum str. Webster. It holds 43 reactions and 36 genes.
The model file names no subsystems; reactions are grouped by the subsystem or pathway that their identifiers have in BiGG, VMH, KEGG or MetaCyc, so a group may be only a fragment of its pathway.
The model names genes by KEGG entries, such as apy:YYU_02530. These are probably homologs, not this organism's own genes.

1. 5'-Nucleotidase, EC 3.1.3.5
   AMP + H2O -> Adenosine + Phosphate  (cytosol)
   Genes: apy:YYU_02530

2. 2'-Deoxyguanosine 5'-monophosphate phosphohydrolase, EC 3.1.3.5
   dGMP + H2O -> Deoxyguanosine + Phosphate  (cytosol)
   Genes: apy:YYU_02530

3. Sulfate Adenylyltransferase, EC 2.7.7.4
   APS + PPi -> Sulfate + ATP  (cytosol)
   Genes: trb:HB776_07385 or taz:TREAZ_1731 or myn:MyAD_03765 or star:G3545_22785 or ksc:CD178_02331

4. Adenylylsulfate Kinase, EC 2.7.1.25
   ATP + APS <-> 3-phosphoadenylylsulfate + ADP + H+  (cytosol)
   Genes: trb:HB776_07385 or taz:TREAZ_1731 or myn:MyAD_03765 or star:G3545_22785 or ksc:CD178_02331

5. Adenylate Cyclase, Nucleus, EC 4.6.1.1
   ATP -> cAMP + PPi + H+  (cytosol)
   Genes: lep:Lepto7376_4199 or oxy:HCG48_15465 or bof:FQV39_14950

6. Guanylate Cyclase, Nucleus, EC 4.6.1.1, 4.6.1.2
   GTP -> cGMP + PPi + H+  (cytosol)
   Genes: lep:Lepto7376_4199 or oxy:HCG48_15465 or bof:FQV39_14950

7. Glutamine Ribosylpyrophosphate 5-Phosphate Amidotransferase, EC 2.4.2.14
   H2O + L-Glutamine + PRPP -> 5-Phosphoribosylamine + PPi + L-Glutamate + H+  (cytosol)
   Genes: aph:APH_1300 or tts:Ththe16_1541

8. Phosphoribosylglycinamide Synthetase, EC 6.3.4.13
   ATP + Glycine + 5-Phosphoribosylamine -> ADP + Phosphate + H+ + GAR  (cytosol)
   Genes: aph:APH_1088

9. Phosphoribosylglycinamide Formyltransferase, EC 2.1.2.2
   10-Formyltetrahydrofolate + GAR <-> H+ + Tetrahydrofolate + N-Formyl-GAR  (cytosol)
   Genes: aph:APH_0230 or aph:APH_0087

10. 10-Formyltetrahydrofolate:5'-phosphoribosyl-5-amino-4-, EC 2.1.2.3
   10-Formyltetrahydrofolate + AICAR <-> FAICAR + Tetrahydrofolate  (cytosol)
   Genes: apd:YYY_05640

11. IMP 1,2-hydrolase (decyclizing), EC 2.1.2.3, 3.5.4.10
   FAICAR -> H2O + IMP  (cytosol)
   Genes: apd:YYY_05640

12. 5'-AMP nucleotidase, EC 3.1.3.5, 3.1.3.99
   IMP + H2O <-> Inosine + Phosphate  (cytosol)
   Genes: apy:YYU_02530

13. ADENYLOSUCCINATE-SYNTHASE-RXN, EC 6.3.4.4
   GTP + L-Aspartate + IMP -> GDP + Phosphate + 2 H+ + Adenylosuccinate  (cytosol)
   Genes: aph:APH_0336

14. 6-N-(1,2-dicarboxyethyl)AMP AMP-lyase, EC 4.3.2.2
   Adenylosuccinate <-> AMP + Fumarate  (cytosol)
   Genes: aph:APH_0867

15. 6-N-(1,2-Dicarboxyethyl)Amp Amp-Lyase, EC 4.3.2.2
   SAICAR <-> Fumarate + AICAR  (cytosol)
   Genes: aph:APH_0867

16. IMP dehydrogenase, EC 1.1.1.205
   H2O + NAD + IMP <-> NADH + H+ + XMP  (cytosol)
   Genes: aph:APH_0088

17. Xanthosine 5'-Phosphate Phosphohydrolase, EC 3.1.3.5
   XMP + H2O -> Xanthosine + Phosphate  (cytosol)
   Genes: apy:YYU_02530

18. Gmp Synthetase, EC 6.3.4.1, 6.3.5.2
   ATP + NH3 + XMP -> PPi + AMP + 3 H+ + GMP  (cytosol)
   Genes: aph:APH_1233

19. 5'-AMP nucleotidase, EC 3.1.3.5
   GMP + H2O <-> Guanosine + Phosphate  (cytosol)
   Genes: apy:YYU_02530

20. Guanylate Kinase, EC 2.7.4.8
   ATP + H+ + GMP <-> ADP + GDP  (cytosol)
   Genes: apy:YYU_00730 or aph:APH_0170

21. GMP synthase, EC 6.3.5.2
   H2O + ATP + L-Glutamine + XMP -> PPi + AMP + L-Glutamate + 3 H+ + GMP  (cytosol)
   Genes: aph:APH_1233

22. Phosphoribosylformylglycinamidine Synthase, EC 6.3.5.3
   H2O + ATP + L-Glutamine + N-Formyl-GAR -> ADP + Phosphate + L-Glutamate + H+ + 5'-Phosphoribosylformylglycinamidine  (cytosol)
   Genes: opr:Ocepr_0685 or tnr:Thena_1233

23. Phosphoribosylformylglycinamidine Cyclo-Ligase, EC 6.3.3.1
   5'-Phosphoribosylformylglycinamidine + ATP <-> AIR + ADP + Phosphate + H+  (cytosol)
   Genes: aph:APH_0202 or kbs:EPA93_31380 or apy:YYU_00975

24. 5-Amino-1-(5-Phospho-D-Ribosyl)Imidazole:Carbon-Dioxide Ligase (Adp-Forming), EC 6.3.4.18
   ATP + H2CO3 + AIR -> 5-phosphoribosyl-5-carboxyaminoimidazole + ADP + Phosphate + 2 H+  (cytosol)
   Genes: aph:APH_1119

25. Adenylokinase, EC 2.7.4.3
   ATP + AMP + H+ <-> 2 ADP  (cytosol)
   Genes: apd:YYY_01445

26. APS:ATP adenylyltransferase, EC 2.7.7.53
   ATP + APS -> AppppA + Sulfate + H+  (cytosol)
   Genes: pfi:PFC_04760

27. ADP:ATP adenylyltransferase, EC 2.7.7.53
   ATP + ADP -> Phosphate + H+ + AppppA  (cytosol)
   Genes: pfi:PFC_04760

28. Phosphoribosylaminoimidazole-Succinocarboxamide Synthetase, EC 6.3.2.6
   5'-Phosphoribosyl-4-carboxy-5-aminoimidazole + ATP + L-Aspartate -> ADP + Phosphate + 2 H+ + SAICAR  (cytosol)
   Genes: aph:APH_0119

29. 2'-Deoxyguanosine 5'-diphosphate:oxidized-thioredoxin, EC 1.17.4.1
   GDP + trdrd <-> dGDP + H2O + trdox  (cytosol)
   Genes: aph:APH_0331 or aph:APH_0560

30. Dgmp Phosphotransferase, EC 2.7.4.12, 2.7.4.8
   ATP + H+ + dGMP <-> ADP + dGDP  (cytosol)
   Genes: apy:YYU_00730 or aph:APH_0170

31. Dgdp Phosphotransferase, EC 2.7.4.6
   ATP + dGDP <-> dGTP + ADP  (cytosol)
   Genes: aph:APH_1217

32. 2'-Deoxyadenosine 5'-diphosphate:oxidized-thioredoxin, EC 1.17.4.1
   ADP + trdrd <-> H2O + dADP + trdox  (cytosol)
   Genes: aph:APH_0331 or aph:APH_0560

33. Atp:Damp Phosphotransferase, EC 2.7.4.11, 2.7.4.3
   ATP + H+ + dAMP <-> dADP + ADP  (cytosol)
   Genes: apd:YYY_01445

34. Dadp Phosphotransferase, EC 2.7.4.6
   ATP + dADP <-> dATP + ADP  (cytosol)
   Genes: aph:APH_1217

35. 5-carboxyamino-1-(5-phospho-D-ribosyl)imidazole carboxymutase, EC 5.4.99.18
   5'-Phosphoribosyl-4-carboxy-5-aminoimidazole -> H+ + 5-phosphoribosyl-5-carboxyaminoimidazole  (cytosol)
   Genes: aph:APH_1279

36. Guanine Deaminase, EC 3.5.4.3
   H2O + H+ + Guanine -> XAN + NH3  (cytosol)
   Genes: rru:Rru_A0650

37. ATP:IDP phosphotransferase, EC 2.7.4.6
   IDP + ATP <-> ITP + ADP  (cytosol)
   Genes: aph:APH_1217

38. ATP:ADP phosphatransferase
   ->
   Genes: aph:APH_1217 Closed in the default model.

39. Gdp Phosphotransferase, EC 2.7.4.6
   ATP + GDP <-> ADP + GTP  (cytosol)
   Genes: aph:APH_1217

40. Atp:Didp Phosphotransferase, EC 2.7.4.6
   dIDP + ATP <-> dITP + ADP  (cytosol)
   Genes: aph:APH_1217

41. 3.6.4.9-RXN, EC 3.6.1.15, 3.6.1.3, 3.6.1.5
   H2O + ATP -> ADP + Phosphate + H+  (cytosol)
   Genes: gms:SOIL9_02260

42. 2'-Deoxyadenosine 5'-monophosphate phosphohydrolase, EC 3.1.3.5
   dAMP + H2O -> Deoxyadenosine + Phosphate  (cytosol)
   Genes: apy:YYU_02530

43. ATP:deoxyadenosine 5'-phosphotransferase, EC 2.7.1.76
   ATP + Deoxyadenosine <-> ADP + H+ + dAMP  (cytosol)

Genes: apy:YYU_02530, aph:APH_0202, kbs:EPA93_31380, apy:YYU_00975, trb:HB776_07385, taz:TREAZ_1731, myn:MyAD_03765, star:G3545_22785, ksc:CD178_02331, aph:APH_0230, aph:APH_0087, aph:APH_0867, lep:Lepto7376_4199, oxy:HCG48_15465, bof:FQV39_14950, aph:APH_1300, tts:Ththe16_1541, apd:YYY_01445, aph:APH_1119, aph:APH_0336, pfi:PFC_04760, aph:APH_0119, aph:APH_1088, aph:APH_0331, aph:APH_0560, aph:APH_1233, apy:YYU_00730, aph:APH_0170, aph:APH_1279, apd:YYY_05640, rru:Rru_A0650, opr:Ocepr_0685, tnr:Thena_1233, aph:APH_1217, gms:SOIL9_02260, aph:APH_0088